gmx (ericamanga/SoybeanSeedModel): genome-scale metabolic model of an organism or community that the file does not name
File photon0_wr1_c2-c3_sampling.mat in the GitHub repository ericamanga/SoybeanSeedModel.

The model has 2980 reactions, 2814 metabolites and 6118 genes. Metabolites by compartment: cytosol 2293, plastid 290, mitochondrion 137, peroxisome 74, vacuole 20.
The model file names no subsystems; reactions are grouped by the subsystem or pathway that their identifiers have in BiGG, VMH, KEGG or MetaCyc, so a group may be only a fragment of its pathway.

Subsystems (reactions, genes):
- Reactions with no subsystem: 2664, 6118
- Transport: 225, 0
- Exchange and demand reactions: 90, 0
- Biomass Equation: 1, 0